Pathway: Metabolic pathways - Poecilia formosa (Amazon molly) (part 6 of 14)
KEGG pathway pfor01100
Organism: Poecilia formosa (Amazon molly) (Eukaryotes > Animals > Fishes > other Teleostei)
Projected from a reference pathway through KEGG orthologs, so not all of it need apply to this organism.

[Bile acid biosynthesis, cholesterol => cholate/chenodeoxycholate (module M00104, partly present)]
Step 17: 7alpha-Hydroxy-5beta-cholestan-3-one <=> 3alpha,7alpha-Dihydroxy-5beta-cholestane. Reaction R04818 or R04819. No gene is listed for this step.
Step 18: 3alpha,7alpha-Dihydroxy-5beta-cholestane <=> 3alpha,7alpha,26-Trihydroxy-5beta-cholestane. 3alpha,7alpha-Dihydroxy-5beta-cholestane + Oxygen + 2 H+ + 2 Reduced adrenal ferredoxin <=> 3alpha,7alpha,26-Trihydroxy-5beta-cholestane + H2O + 2 Oxidized adrenal ferredoxin (R04806, EC 1.14.15.15). Catalysed by cholestanetriol 26-monooxygenase: cyp27a3, cyp27a1.1, cyp27a2.
Step 19: 3alpha,7alpha,26-Trihydroxy-5beta-cholestane <=> 3alpha,7alpha-Dihydroxy-5beta-cholestan-26-al (R08758, EC 1.14.15.15). Catalysed by cholestanetriol 26-monooxygenase: cyp27a3, cyp27a1.1, cyp27a2.
Step 20: 3alpha,7alpha-Dihydroxy-5beta-cholestan-26-al <=> 3alpha,7alpha-Dihydroxy-5beta-cholestanate. 3alpha,7alpha-Dihydroxy-5beta-cholestan-26-al + Oxygen + 2 H+ + 2 Reduced adrenal ferredoxin <=> 3alpha,7alpha-Dihydroxy-5beta-cholestanate + H2O + 2 Oxidized adrenal ferredoxin (R08760, EC 1.14.15.15). Catalysed by cholestanetriol 26-monooxygenase: cyp27a3, cyp27a1.1, cyp27a2.
Step 21: 3alpha,7alpha-Dihydroxy-5beta-cholestanate <=> (25R)-3alpha,7alpha-Dihydroxy-5beta-cholestanoyl-CoA. Reaction R08738. No gene is listed for this step.
Step 22: (25R)-3alpha,7alpha-Dihydroxy-5beta-cholestanoyl-CoA <=> (25S)-3alpha,7alpha-Dihydroxy-5beta-cholestanoyl-CoA (R08739, EC 5.1.99.4). Catalysed by alpha-methylacyl-CoA racemase: amacr.
Step 23: (25S)-3alpha,7alpha-Dihydroxy-5beta-cholestanoyl-CoA <=> (24E)-3alpha,7alpha-Dihydroxy-5beta-cholest-24-enoyl-CoA. Reaction R08740. No gene is listed for this step.
Step 24: (24E)-3alpha,7alpha-Dihydroxy-5beta-cholest-24-enoyl-CoA <=> (24R,25R)-3alpha,7alpha,24-Trihydroxy-5beta-cholestanoyl-CoA. (24E)-3alpha,7alpha-Dihydroxy-5beta-cholest-24-enoyl-CoA + H2O <=> (24R,25R)-3alpha,7alpha,24-Trihydroxy-5beta-cholestanoyl-CoA (R04809, EC 4.2.1.107). Catalysed by (3R)-3-hydroxyacyl-CoA dehydrogenase / 3a,7a,12a-trihydroxy-5b-cholest-24-enoyl-CoA hydratase / enoyl-CoA hydratase 2: hsd17b4.
Step 25: (24R,25R)-3alpha,7alpha,24-Trihydroxy-5beta-cholestanoyl-CoA <=> 3alpha,7alpha-Dihydroxy-5beta-24-oxocholestanoyl-CoA. (24R,25R)-3alpha,7alpha,24-Trihydroxy-5beta-cholestanoyl-CoA + NAD+ <=> 3alpha,7alpha-Dihydroxy-5beta-24-oxocholestanoyl-CoA + NADH + H+ (R04810, EC 1.1.1.-). Catalysed by (3R)-3-hydroxyacyl-CoA dehydrogenase / 3a,7a,12a-trihydroxy-5b-cholest-24-enoyl-CoA hydratase / enoyl-CoA hydratase 2: hsd17b4.
Step 26: 3alpha,7alpha-Dihydroxy-5beta-24-oxocholestanoyl-CoA <=> Chenodeoxycholoyl-CoA. Propanoyl-CoA + Chenodeoxycholoyl-CoA <=> CoA + 3alpha,7alpha-Dihydroxy-5beta-24-oxocholestanoyl-CoA (R04811, EC 2.3.1.176). Catalysed by sterol carrier protein 2: scp2a.
Step 27: Chenodeoxycholoyl-CoA <=> Chenodeoxycholate. Chenodeoxycholate + CoA <=> Chenodeoxycholoyl-CoA + H2O (R03974, EC 3.1.2.27). Catalysed by bile acid-CoA:amino acid N-acyltransferase: 103144302; acyl-CoA thioesterase 8: 103144076, 103144077.

[N-glycan precursor biosynthesis (module M00055, partly present)]
Step 1: Dolichyl phosphate <=> N-Acetyl-D-glucosaminyldiphosphodolichol. UDP-N-acetyl-alpha-D-glucosamine + Dolichyl phosphate <=> UMP + N-Acetyl-D-glucosaminyldiphosphodolichol (R05969, EC 2.7.8.15). Catalysed by UDP-N-acetylglucosamine--dolichyl-phosphate N-acetylglucosaminephosphotransferase: dpagt1 (103145670).
Step 2: N-Acetyl-D-glucosaminyldiphosphodolichol <=> N,N'-Chitobiosyldiphosphodolichol. UDP-N-acetyl-D-glucosamine + N-Acetyl-D-glucosaminyldiphosphodolichol <=> UDP + N,N'-Chitobiosyldiphosphodolichol (R05970, EC 2.4.1.141). Catalysed by beta-1,4-N-acetylglucosaminyltransferase: alg13 (103130132), zgc:92907 (103140100); beta-1,4-N-acetylglucosaminyltransferase: alg14 (103155030).
Step 3: N,N'-Chitobiosyldiphosphodolichol <=> (GlcNAc)2 (Man)1 (PP-Dol)1. GDP-D-mannose + N,N'-Chitobiosyldiphosphodolichol <=> GDP + G00003 (R05972, EC 2.4.1.142). Catalysed by beta-1,4-mannosyltransferase: alg1 (103132206).
Step 4: (GlcNAc)2 (Man)1 (PP-Dol)1 <=> (GlcNAc)2 (Man)2 (PP-Dol)1. GDP-D-mannose + G00003 <=> GDP + G00004 (R05973, EC 2.4.1.132). Catalysed by alpha-1,3/alpha-1,6-mannosyltransferase: alg2 (103140872).
Step 5: (GlcNAc)2 (Man)2 (PP-Dol)1 <=> (GlcNAc)2 (Man)3 (PP-Dol)1. GDP-D-mannose + G00004 <=> GDP + G00005 (R06238, EC 2.4.1.257). Catalysed by alpha-1,3/alpha-1,6-mannosyltransferase: alg2.
Step 6: (GlcNAc)2 (Man)3 (PP-Dol)1 <=> (GlcNAc)2 (Man)4 (PP-Dol)1. G00005 + GDP-D-mannose <=> G10526 + GDP (R06127, EC 2.4.1.131). Catalysed by alpha-1,2-mannosyltransferase: alg11 (103147127), 103156459.
Step 7: (GlcNAc)2 (Man)4 (PP-Dol)1 <=> (GlcNAc)2 (Man)5 (PP-Dol)1. G10526 + GDP-D-mannose <=> G00006 + GDP (R06128, EC 2.4.1.131). Catalysed by alpha-1,2-mannosyltransferase: alg11, 103156459.
Step 8: (GlcNAc)2 (Man)5 (PP-Dol)1 <=> (GlcNAc)2 (Man)6 (PP-Dol)1. Dolichyl phosphate D-mannose + G00006 <=> Dolichyl phosphate + G10595 (R06258, EC 2.4.1.258). Catalysed by alpha-1,3-mannosyltransferase: alg3 (103148942).
Step 9: (GlcNAc)2 (Man)6 (PP-Dol)1 <=> (GlcNAc)2 (Man)7 (PP-Dol)1. Dolichyl phosphate D-mannose + G10595 <=> Dolichyl phosphate + G10596 (R06259, EC 2.4.1.259). Catalysed by alpha-1,2-mannosyltransferase: alg9 (103141116).
Step 10: (GlcNAc)2 (Man)7 (PP-Dol)1 <=> (GlcNAc)2 (Man)8 (PP-Dol)1. Reaction R06260. No gene is listed for this step.
Step 11: (GlcNAc)2 (Man)8 (PP-Dol)1 <=> (GlcNAc)2 (Man)9 (PP-Dol)1. Dolichyl phosphate D-mannose + G10597 <=> Dolichyl phosphate + G00007 (R06261, EC 2.4.1.261). Catalysed by alpha-1,2-mannosyltransferase: alg9.
Step 12: From the substrate of step 1: Dolichyl phosphate <=> Dolichyl beta-D-glucosyl phosphate. UDP-glucose + Dolichyl phosphate <=> UDP + Dolichyl beta-D-glucosyl phosphate (R01005, EC 2.4.1.117). Catalysed by dolichyl-phosphate beta-glucosyltransferase: 103140070, alg5 (103140128).
Step 13: Dolichyl beta-D-glucosyl phosphate + (GlcNAc)2 (Man)9 (PP-Dol)1 <=> (Glc)1 (GlcNAc)2 (Man)9 (PP-Dol)1. Dolichyl D-glucosyl phosphate + G00007 <=> Dolichyl phosphate + G10598 (R06262, EC 2.4.1.267). Catalysed by alpha-1,3-glucosyltransferase: alg6 (103137218).
Step 14: (Glc)1 (GlcNAc)2 (Man)9 (PP-Dol)1 <=> (Glc)2 (GlcNAc)2 (Man)9 (PP-Dol)1. Dolichyl D-glucosyl phosphate + G10598 <=> Dolichyl phosphate + G10599 (R06263, EC 2.4.1.265). Catalysed by alpha-1,3-glucosyltransferase: alg8 (103129744).
Step 15: (Glc)2 (GlcNAc)2 (Man)9 (PP-Dol)1 <=> (Glc)3 (GlcNAc)2 (Man)9 (PP-Dol)1. Dolichyl D-glucosyl phosphate + G10599 <=> Dolichyl phosphate + G00008 (R06264, EC 2.4.1.256). Catalysed by alpha-1,2-glucosyltransferase: alg10 (103155884).

[O-glycan biosynthesis, mannose type (core M3) (module M00872, partly present)]
Step 1: Dolichyl phosphate D-mannose + [Protein]-L-serine <=> (Man)1 (Ser/Thr)1. Dolichyl phosphate D-mannose + [Protein]-L-serine <=> Dolichyl phosphate + G13027 (R07620, EC 2.4.1.109). Catalysed by dolichyl-phosphate-mannose-protein mannosyltransferase: pomt2 (103136148), pomt1 (103156290).
Step 2: (Man)1 (Ser/Thr)1 <=> (GlcNAc)1 (Man)1 (Ser/Thr)1. UDP-N-acetyl-D-glucosamine + G13027 <=> UDP + G13087 (R11407, EC 2.4.1.312). Catalysed by protein O-mannose beta-1,4-N-acetylglucosaminyltransferase: pomgnt2 (103136957).
Step 3: (GlcNAc)1 (Man)1 (Ser/Thr)1 <=> O-mannose core M3. G13087 + UDP-N-acetyl-D-galactosamine <=> O-mannose core M3 + UDP (R12292, EC 2.4.1.313). Catalysed by beta-1,3-N-acetylgalactosaminyltransferase 2: b3galnt2 (103137691).
Step 4: O-mannose core M3 <=> Phospho-core M3. O-mannose core M3 + ATP <=> Phospho-core M3 + ADP (R12293, EC 2.7.1.183). Catalysed by glycoprotein-mannosyl O6-kinase: pomk (103152298).
Step 5: New starting compound: CTP + D-Ribitol 5-phosphate <=> CDP-ribitol. CTP + D-Ribitol 5-phosphate <=> Diphosphate + CDP-ribitol (R02921, EC 2.7.7.40). Catalysed by D-ribitol-5-phosphate cytidylyltransferase: crppa (103150305).
Step 6: CDP-ribitol + Phospho-core M3 <=> (GalNAc)1 (GlcNAc)1 (Man)1 (Rib-ol)1 (P)2 (Ser/Thr)1. Phospho-core M3 + CDP-ribitol <=> G13093 + CMP (R12294, EC 2.7.8.-). Catalysed by fukutin: fktn (103130340).
Step 7: (GalNAc)1 (GlcNAc)1 (Man)1 (Rib-ol)1 (P)2 (Ser/Thr)1 <=> (GalNAc)1 (GlcNAc)1 (Man)1 (Rib-ol)2 (P)3 (Ser/Thr)1. G13093 + CDP-ribitol <=> G13094 + CMP (R12295, EC 2.7.8.-). Catalysed by fukutin-related protein: fkrp (103136264).
Step 8: (GalNAc)1 (GlcNAc)1 (Man)1 (Rib-ol)2 (P)3 (Ser/Thr)1 <=> (GalNAc)1 (GlcNAc)1 (Man)1 (Rib-ol)2 (Xyl)1 (P)3 (Ser/Thr)1. UDP-D-xylose + G13094 <=> UDP + G13095 (R12244, EC 2.4.2.61). Catalysed by alpha-dystroglycan beta1,4-xylosyltransferase: rxylt1 (103144377).
Step 9: (GalNAc)1 (GlcNAc)1 (Man)1 (Rib-ol)2 (Xyl)1 (P)3 (Ser/Thr)1 <=> (GalNAc)1 (GlcA)1 (GlcNAc)1 (Man)1 (Rib-ol)2 (Xyl)1 (P)3 (Ser/Thr)1. Reaction R12296. No gene is listed for this step.
Step 10: (GalNAc)1 (GlcA)1 (GlcNAc)1 (Man)1 (Rib-ol)2 (Xyl)1 (P)3 (Ser/Thr)1 <=> (GalNAc)1 (GlcA)1 (GlcNAc)1 (Man)1 (Rib-ol)2 (Xyl)2 (P)3 (Ser/Thr)1. G13096 + UDP-D-xylose <=> G13097 + UDP (R12297, EC 2.4.2.-). Catalysed by glycosyltransferase-like protein LARGE: large2 (103131730).
Step 11: (GalNAc)1 (GlcA)1 (GlcNAc)1 (Man)1 (Rib-ol)2 (Xyl)2 (P)3 (Ser/Thr)1 <=> (GalNAc)1 (GlcA)2 (GlcNAc)1 (Man)1 (Rib-ol)2 (Xyl)2 (P)3 (Ser/Thr)1. G13097 + UDP-D-glucuronate <=> G13098 + UDP (R12298, EC 2.4.1.-). Catalysed by glycosyltransferase-like protein LARGE: large2.

[Photorespiration (module M00532, partly present)]
Step 1: D-Ribulose 1,5-bisphosphate <=> 2-Phosphoglycolate + 3-Phospho-D-glycerate. Reaction R03140. No gene is listed for this step.
Step 2: 2-Phosphoglycolate <=> Glycolate. 2-Phosphoglycolate + H2O <=> Glycolate + Orthophosphate (R01334, EC 3.1.3.18). Catalysed by phosphoglycolate phosphatase: pgp (103132105).
Step 3: Glycolate + Oxygen <=> Glyoxylate + Hydrogen peroxide (R00475, EC 1.1.3.15). Catalysed by (S)-2-hydroxy-acid oxidase: hao1 (103149251), hao2 (103152172).
Step 4: Hydrogen peroxide => Oxygen. 2 Hydrogen peroxide <=> Oxygen + 2 H2O (R00009, EC 1.11.1.6). Catalysed by catalase: cat (103134513).
Step 5: From the product of step 3: Glyoxylate + L-Glutamate <=> 2-Oxoglutarate + Glycine. Glycine + 2-Oxoglutarate <=> Glyoxylate + L-Glutamate (R00372, EC 2.6.1.44). Catalysed by alanine-glyoxylate transaminase / (R)-3-amino-2-methylpropionate-pyruvate transaminase: agxt2 (103142735); alanine-glyoxylate transaminase / serine-glyoxylate transaminase / serine-pyruvate transaminase: agxta (103130135), agxtb (103143061).
* Alternative to step 5: Glyoxylate <=> Glycine. L-Alanine + Glyoxylate <=> Pyruvate + Glycine (R00369, EC 2.6.1.44). Catalysed by alanine-glyoxylate transaminase / (R)-3-amino-2-methylpropionate-pyruvate transaminase: agxt2; alanine-glyoxylate transaminase / serine-glyoxylate transaminase / serine-pyruvate transaminase: agxta, agxtb.
Step 6: Glycine <=> L-Serine. Reaction R00945 (shmt2, 103139013, shmt1, 103153435), as in step 1 of module M00141.
Step 7: L-Serine + Glyoxylate <=> Hydroxypyruvate + Glycine (R00588, EC 2.6.1.45). Catalysed by alanine-glyoxylate transaminase / serine-glyoxylate transaminase / serine-pyruvate transaminase: agxta, agxtb.
Step 8: Hydroxypyruvate <=> D-Glycerate. D-Glycerate + NAD+ <=> Hydroxypyruvate + NADH + H+ (R01388, EC 1.1.1.81). Catalysed by glyoxylate/hydroxypyruvate reductase: grhprb (103130668), grhpra (103135493). Alternatively: D-Glycerate + NADP+ <=> Hydroxypyruvate + NADPH + H+ (R01392, EC 1.1.1.79, 1.1.1.81). Catalysed by glyoxylate/hydroxypyruvate reductase: grhprb, grhpra.
Step 9: D-Glycerate <=> 3-Phospho-D-glycerate. Reaction R01514. No gene is listed for this step.
Step 10: From the product of step 7: Glycine <=> Ammonia. Reaction R01221 (gldc, dld, amt, 103133777, gcshb), as in step 4 of module M00621.

[Tetrahydrofolate biosynthesis, GTP => THF (module M00126, partly present)]
Step 1: GTP <=> Formamidopyrimidine nucleoside triphosphate. Reaction R00428 (gch1, gch2), as in step 1 of module M00842.
Step 2: Formamidopyrimidine nucleoside triphosphate <=> 2,5-Diaminopyrimidine nucleoside triphosphate. Reaction R05046 (gch1, gch2), as in step 2 of module M00842.
Step 3: 2,5-Diaminopyrimidine nucleoside triphosphate <=> 2,5-Diamino-6-(5'-triphosphoryl-3',4'-trihydroxy-2'-oxopentyl)-amino-4-oxopyrimidine. Reaction R05048 (gch1, gch2), as in step 3 of module M00842.
Step 4: 2,5-Diamino-6-(5'-triphosphoryl-3',4'-trihydroxy-2'-oxopentyl)-amino-4-oxopyrimidine <=> 7,8-Dihydroneopterin 3'-triphosphate. Reaction R04639 (gch1, gch2), as in step 4 of module M00842.
Step 5: 7,8-Dihydroneopterin 3'-triphosphate <=> Dihydroneopterin phosphate. Reaction R04638. No gene is listed for this step.
Step 6: Dihydroneopterin phosphate <=> 7,8-Dihydroneopterin. Reaction R04621. No gene is listed for this step.
* Alternative to steps 5-6: 7,8-Dihydroneopterin 3'-triphosphate <=> 7,8-Dihydroneopterin. 7,8-Dihydroneopterin 3'-triphosphate + 3 H2O <=> 7,8-Dihydroneopterin + 3 Orthophosphate (R04620, EC 3.1.3.1). Catalysed by alkaline phosphatase: alpi.2 (103130182), alpi.1 (103130191), alpl (103134649), alp3 (103145243).
Step 7: 7,8-Dihydroneopterin <=> 6-(Hydroxymethyl)-7,8-dihydropterin. Reaction R03504. No gene is listed for this step.
Step 8: 6-(Hydroxymethyl)-7,8-dihydropterin <=> 6-Hydroxymethyl-7,8-dihydropterin diphosphate. Reaction R03503. No gene is listed for this step.
Step 9: From the product of step 7: 6-(Hydroxymethyl)-7,8-dihydropterin <=> Dihydropteroate. Reaction R03066. No gene is listed for this step.
Step 10: From the product of step 8: 6-Hydroxymethyl-7,8-dihydropterin diphosphate <=> Dihydropteroate. Reaction R03067. No gene is listed for this step.
Step 11: Dihydropteroate <=> Dihydrofolate. ATP + Dihydropteroate + L-Glutamate <=> ADP + Orthophosphate + Dihydrofolate (R02237, EC 6.3.2.17). Catalysed by folylpolyglutamate synthase: fpgs (103153947).
Step 12: Dihydrofolate <=> Tetrahydrofolate. Tetrahydrofolate + NAD+ <=> Dihydrofolate + NADH + H+ (R00936, EC 1.5.1.3). Catalysed by dihydrofolate reductase: 103144396, dhfr (103155682). Alternatively: Tetrahydrofolate + NADP+ <=> Dihydrofolate + NADPH + H+ (R00939, EC 1.5.1.3). Catalysed by dihydrofolate reductase: 103144396, dhfr.

[De novo purine biosynthesis, PRPP + glutamine => IMP (module M00048, partly present)]
Step 1: 5-Phospho-alpha-D-ribose 1-diphosphate + L-Glutamine <=> 5-Phosphoribosylamine. 5-Phosphoribosylamine + Diphosphate + L-Glutamate <=> L-Glutamine + 5-Phospho-alpha-D-ribose 1-diphosphate + H2O (R01072, EC 2.4.2.14). Catalysed by amidophosphoribosyltransferase: ppat (103137100).
Step 2: 5-Phosphoribosylamine <=> 5'-Phosphoribosylglycinamide. ATP + 5-Phosphoribosylamine + Glycine <=> ADP + Orthophosphate + 5'-Phosphoribosylglycinamide (R04144, EC 6.3.4.13). Catalysed by phosphoribosylamine--glycine ligase / phosphoribosylglycinamide formyltransferase / phosphoribosylformylglycinamidine cyclo-ligase: gart (103156856).
Step 3: 5'-Phosphoribosylglycinamide <=> 5'-Phosphoribosyl-N-formylglycinamide. 10-Formyltetrahydrofolate + 5'-Phosphoribosylglycinamide <=> Tetrahydrofolate + 5'-Phosphoribosyl-N-formylglycinamide (R04325, EC 2.1.2.2). Catalysed by phosphoribosylamine--glycine ligase / phosphoribosylglycinamide formyltransferase / phosphoribosylformylglycinamidine cyclo-ligase: gart.
Step 4: 5'-Phosphoribosyl-N-formylglycinamide <=> 2-(Formamido)-N1-(5'-phosphoribosyl)acetamidine. ATP + 5'-Phosphoribosyl-N-formylglycinamide + L-Glutamine + H2O <=> ADP + Orthophosphate + 2-(Formamido)-N1-(5'-phosphoribosyl)acetamidine + L-Glutamate (R04463, EC 6.3.5.3). Catalysed by phosphoribosylformylglycinamidine synthase: pfas (103137029).
Step 5: 2-(Formamido)-N1-(5'-phosphoribosyl)acetamidine <=> Aminoimidazole ribotide. ATP + 2-(Formamido)-N1-(5'-phosphoribosyl)acetamidine <=> ADP + Orthophosphate + Aminoimidazole ribotide (R04208, EC 6.3.3.1). Catalysed by phosphoribosylamine--glycine ligase / phosphoribosylglycinamide formyltransferase / phosphoribosylformylglycinamidine cyclo-ligase: gart.
Step 6: Aminoimidazole ribotide <=> 5-Carboxyamino-1-(5-phospho-D-ribosyl)imidazole. Reaction R07404. No gene is listed for this step.
Step 7: 5-Carboxyamino-1-(5-phospho-D-ribosyl)imidazole <=> 1-(5-Phospho-D-ribosyl)-5-amino-4-imidazolecarboxylate. Reaction R07405. No gene is listed for this step.
Step 8: 1-(5-Phospho-D-ribosyl)-5-amino-4-imidazolecarboxylate <=> 1-(5'-Phosphoribosyl)-5-amino-4-(N-succinocarboxamide)-imidazole. Reaction R04591. No gene is listed for this step.
Step 9: 1-(5'-Phosphoribosyl)-5-amino-4-(N-succinocarboxamide)-imidazole <=> 1-(5'-Phosphoribosyl)-5-amino-4-imidazolecarboxamide. 1-(5'-Phosphoribosyl)-5-amino-4-(N-succinocarboxamide)-imidazole <=> Fumarate + 1-(5'-Phosphoribosyl)-5-amino-4-imidazolecarboxamide (R04559, EC 4.3.2.2). Catalysed by adenylosuccinate lyase: adsl.
Step 10: 1-(5'-Phosphoribosyl)-5-amino-4-imidazolecarboxamide <=> 1-(5'-Phosphoribosyl)-5-formamido-4-imidazolecarboxamide. 10-Formyltetrahydrofolate + 1-(5'-Phosphoribosyl)-5-amino-4-imidazolecarboxamide <=> Tetrahydrofolate + 1-(5'-Phosphoribosyl)-5-formamido-4-imidazolecarboxamide (R04560, EC 2.1.2.3). Catalysed by phosphoribosylaminoimidazolecarboxamide formyltransferase / IMP cyclohydrolase: atic (103143545).
Step 11: 1-(5'-Phosphoribosyl)-5-formamido-4-imidazolecarboxamide <=> IMP. IMP + H2O <=> 1-(5'-Phosphoribosyl)-5-formamido-4-imidazolecarboxamide (R01127, EC 3.5.4.10). Catalysed by phosphoribosylaminoimidazolecarboxamide formyltransferase / IMP cyclohydrolase: atic.

[De novo pyrimidine biosynthesis, glutamine (+ PRPP) => UMP (module M00051, partly present)]
Step 1: L-Glutamine <=> Carbamoyl phosphate. 2 ATP + L-Glutamine + HCO3- + H2O <=> 2 ADP + Orthophosphate + L-Glutamate + Carbamoyl phosphate (R00575, EC 6.3.5.5). Catalysed by carbamoyl-phosphate synthase / aspartate carbamoyltransferase / dihydroorotase: cad (103129222).
Step 2: Carbamoyl phosphate <=> N-Carbamoyl-L-aspartate. Carbamoyl phosphate + L-Aspartate <=> Orthophosphate + N-Carbamoyl-L-aspartate (R01397, EC 2.1.3.2). Catalysed by carbamoyl-phosphate synthase / aspartate carbamoyltransferase / dihydroorotase: cad.
Step 3: N-Carbamoyl-L-aspartate <=> (S)-Dihydroorotate. (S)-Dihydroorotate + H2O <=> N-Carbamoyl-L-aspartate (R01993, EC 3.5.2.3). Catalysed by carbamoyl-phosphate synthase / aspartate carbamoyltransferase / dihydroorotase: cad.
Step 4: (S)-Dihydroorotate <=> Orotate. (S)-Dihydroorotate + Quinone <=> Orotate + Hydroquinone (R01868, EC 1.3.5.2). Catalysed by dihydroorotate dehydrogenase: dhodh (103139328).
Step 5: Orotate + 5-Phospho-alpha-D-ribose 1-diphosphate <=> Orotidine 5'-phosphate. Orotidine 5'-phosphate + Diphosphate <=> Orotate + 5-Phospho-alpha-D-ribose 1-diphosphate (R01870, EC 2.4.2.10). Catalysed by uridine monophosphate synthetase: umps (103145328).
Step 6: Orotidine 5'-phosphate <=> UMP. Orotidine 5'-phosphate <=> UMP + CO2 (R00965, EC 4.1.1.23). Catalysed by uridine monophosphate synthetase: umps.

[Malonate semialdehyde pathway, propanoyl-CoA => acetyl-CoA (module M00013, partly present)]
Step 1: Propanoyl-CoA <=> Propenoyl-CoA. Electron-transferring flavoprotein + Propanoyl-CoA <=> Reduced electron-transferring flavoprotein + Propenoyl-CoA (R04432, EC 1.3.8.1). Catalysed by butyryl-CoA dehydrogenase: acads. Alternatively: Propanoyl-CoA + Oxygen <=> Propenoyl-CoA + Hydrogen peroxide (R12356, EC 1.3.3.6). Catalysed by acyl-CoA oxidase: acox3, acox1.
Step 2: Propenoyl-CoA <=> 3-Hydroxypropionyl-CoA. 3-Hydroxypropionyl-CoA <=> Propenoyl-CoA + H2O (R03045, EC 4.2.1.17). Catalysed by enoyl-CoA hydratase: echs1; enoyl-CoA hydratase / 3-hydroxyacyl-CoA dehydrogenase / 3,2-trans-enoyl-CoA isomerase: ehhadh; enoyl-CoA hydratase / long-chain 3-hydroxyacyl-CoA dehydrogenase: hadhab.
Step 3: 3-Hydroxypropionyl-CoA <=> 3-Hydroxypropanoate. 3-Hydroxypropanoate + CoA <=> 3-Hydroxypropionyl-CoA + H2O (R03158, EC 3.1.2.4). Catalysed by 3-hydroxyisobutyryl-CoA hydrolase: hibch (103138124).
Step 4: 3-Hydroxypropanoate <=> 3-Oxopropanoate. Reaction R01608. No gene is listed for this step.
Step 5: 3-Oxopropanoate <=> Acetyl-CoA. 3-Oxopropanoate + CoA + NAD+ <=> Acetyl-CoA + CO2 + NADH + H+ (R00705, EC 1.2.1.18, 1.2.1.27). Catalysed by malonate-semialdehyde dehydrogenase (acetylating) / methylmalonate-semialdehyde dehydrogenase: aldh6a1 (103136187), 103152679. Alternatively: 3-Oxopropanoate + CoA + NADP+ <=> Acetyl-CoA + CO2 + NADPH + H+ (R00706, EC 1.2.1.18). Catalysed by malonate-semialdehyde dehydrogenase (acetylating) / methylmalonate-semialdehyde dehydrogenase: aldh6a1, 103152679.

[Heme biosynthesis, bacteria, glutamyl-tRNA => coproporphyrin III => heme (module M00926, partly present)]
Step 1: L-Glutamyl-tRNA(Glu) <=> (S)-4-Amino-5-oxopentanoate. Reaction R04109. No gene is listed for this step.
Step 2: (S)-4-Amino-5-oxopentanoate <=> 5-Aminolevulinate. Reaction R02272. No gene is listed for this step.
Step 3: 5-Aminolevulinate <=> Porphobilinogen. Reaction R00036 (alad), as in step 2 of module M00868.
Step 4: Porphobilinogen <=> Hydroxymethylbilane. Reaction R00084 (hmbs), as in step 3 of module M00868.
Step 5: Hydroxymethylbilane <=> Uroporphyrinogen III. Reaction R03165 (103150340, uros, 103150430), as in step 4 of module M00868.
Step 6: Uroporphyrinogen III <=> Coproporphyrinogen III. Reaction R03197 (urod), as in step 5 of module M00868.
Step 7: Coproporphyrinogen III <=> Coproporphyrin III. Coproporphyrinogen III + 3 Oxygen <=> Coproporphyrin III + 3 Hydrogen peroxide (R04178, EC 1.3.3.15). Catalysed by protoporphyrinogen/coproporphyrinogen III oxidase: ppox.
Step 8: Coproporphyrin III <=> Fe-coproporphyrin III. Fe-coproporphyrin III + 2 H+ <=> Coproporphyrin III + Fe2+ (R11329, EC 4.99.1.9). Catalysed by protoporphyrin/coproporphyrin ferrochelatase: fech.
Step 9: Fe-coproporphyrin III <=> Heme. Reaction R11522. No gene is listed for this step.

[C19-Steroid hormone biosynthesis (androgen backdoor pathway), pregnenolone => androsterone => dihydrotestosterone (module M00977, partly present)]
Step 1: Pregnenolone <=> 17alpha-Hydroxypregnenolone. Reaction R03783 (cyp17a2, cyp17a1), as in step 1 of module M00110.
Step 2: 17alpha-Hydroxypregnenolone <=> 17alpha-Hydroxyprogesterone. 17alpha-Hydroxypregnenolone + NAD+ <=> 17alpha-Hydroxyprogesterone + NADH + H+ (R03327, EC 1.1.1.145, 5.3.3.1). Catalysed by 3beta-hydroxy-Delta5-steroid dehydrogenase / steroid Delta-isomerase: hsd3b1.
Step 3: 17alpha-Hydroxyprogesterone <=> 5alpha-Pregnan-17alpha-ol-3,20-dione. 5alpha-Pregnan-17alpha-ol-3,20-dione + NADP+ <=> 17alpha-Hydroxyprogesterone + NADPH + H+ (R13215, EC 1.3.1.22). Catalysed by 3-oxo-5-alpha-steroid 4-dehydrogenase 1: srd5a1.
Step 4: 5alpha-Pregnan-17alpha-ol-3,20-dione <=> 5alpha-Pregnane-3alpha,17alpha-diol-20-one. Reaction R13216 or R13217. No gene is listed for this step.
Step 5: 5alpha-Pregnane-3alpha,17alpha-diol-20-one <=> Androsterone. 5alpha-Pregnane-3alpha,17alpha-diol-20-one + [Reduced NADPH---hemoprotein reductase] + Oxygen <=> Androsterone + Acetate + [Oxidized NADPH---hemoprotein reductase] + H2O (R13218, EC 1.14.14.32). Catalysed by steroid 17alpha-monooxygenase / 17alpha-hydroxyprogesterone deacetylase: cyp17a2, cyp17a1.
Step 6: Androsterone <=> Androstan-3alpha,17beta-diol. Androsterone + NADPH + H+ <=> Androstan-3alpha,17beta-diol + NADP+ (R13219, EC 1.1.1.64). Catalysed by testosterone 17beta-dehydrogenase (NADP+): hsd17b3.
Step 7: Androstan-3alpha,17beta-diol <=> Dihydrotestosterone. Androstan-3alpha,17beta-diol + NAD+ <=> Dihydrotestosterone + NADH + H+ (R04330, EC 1.1.1.-). Catalysed by 11-cis-retinol dehydrogenase / 3alpha-hydroxysteroid dehydrogenase: rdh5 (103150135).

[O-glycan biosynthesis, mucin type core (module M00056, partly present)]
Step 1: [Protein]-L-serine + UDP-N-acetyl-D-galactosamine <=> Tn antigen. UDP-N-acetyl-D-galactosamine + [Protein]-L-serine <=> UDP + Tn antigen (R05907, EC 2.4.1.41). Catalysed by polypeptide N-acetylgalactosaminyltransferase: galnt8 (103129398), 103132895, galnt11 (103133278), 103134354, 103134357, galnt12 (103135034), galnt4 (103135035), galnt2 (103136486), galnt17 (103138283), 103138882, galnt18b (103139475), galnt1 (103140877), 103141166, 103141168, galnt9 (103141400), 103142469, galnt14 (103146758), 103147816, 103147822, galnt16 (103150045), galnt5 (103150585), galnt13 (103150590), 103152880, 103152882, galnt7 (103153623), 107837928.
Step 2: Tn antigen <=> Thomsen-Friedenreich antigen. UDP-D-galactose + Tn antigen <=> UDP + Thomsen-Friedenreich antigen (R05908, EC 2.4.1.122). Catalysed by glycoprotein-N-acetylgalactosamine 3-beta-galactosyltransferase: c1galt1la (103141141), c1galt1a (103142407), c1galt1lb (103147663); C1GALT1-specific chaperone 1: c1galt1c1 (103150189).
Step 3: Thomsen-Friedenreich antigen <=> (Gal)1 (GalNAc)1 (GlcNAc)1 (Ser/Thr)1. UDP-N-acetyl-D-glucosamine + Thomsen-Friedenreich antigen <=> UDP + G00025 (R05912, EC 2.4.1.102). Catalysed by beta-1,3-galactosyl-O-glycosyl-glycoprotein beta-1,6-N-acetylglucosaminyltransferase: gcnt1 (103135354); N-acetylglucosaminyltransferase 3, mucin type: gcnt3 (103141226).
Step 4: From the product of step 1: Tn antigen <=> (GalNAc)1 (GlcNAc)1 (Ser/Thr)1. Reaction R05909. No gene is listed for this step.
Step 5: (GalNAc)1 (GlcNAc)1 (Ser/Thr)1 <=> (GalNAc)1 (GlcNAc)2 (Ser/Thr)1. UDP-N-acetyl-D-glucosamine + G00028 <=> UDP + G00029 (R05915, EC 2.4.1.148). Catalysed by N-acetylglucosaminyltransferase 3, mucin type: gcnt3.
Step 6: From the product of step 1: Tn antigen <=> (GalNAc)1 (GlcNAc)1 (Ser/Thr)1. UDP-N-acetyl-D-glucosamine + Tn antigen <=> UDP + G00031 (R05910, EC 2.4.1.102). Catalysed by beta-1,3-galactosyl-O-glycosyl-glycoprotein beta-1,6-N-acetylglucosaminyltransferase: gcnt1.

[NAD biosynthesis, aspartate => quinolinate => NAD (module M00115, partly present)]
Step 1: L-Aspartate <=> Iminoaspartate. L-Aspartate + NAD+ <=> Iminoaspartate + NADH + H+ (R07410, EC 1.4.1.21). Catalysed by aspartate dehydrogenase: aspdh (103145418). Alternatively: L-Aspartate + NADP+ <=> Iminoaspartate + NADPH + H+ (R07407, EC 1.4.1.21). Catalysed by aspartate dehydrogenase: aspdh.
Step 2: Iminoaspartate <=> Quinolinate. Reaction R04292. No gene is listed for this step.
Step 3: Quinolinate <=> Nicotinate D-ribonucleotide. Reaction R03348 (qprt), as in step 7 of module M00912.
Step 4: Nicotinate D-ribonucleotide <=> Deamino-NAD+. Reaction R03005 (nmnat1, nmnat3, nmnat2), as in step 8 of module M00912.
Step 5: Deamino-NAD+ <=> NAD+. Reaction R00257 (nadsyn1), as in step 9 of module M00912.

[Lipoic acid biosynthesis, plants and bacteria, octanoyl-ACP => dihydrolipoyl-E2/H (module M00881, partly present)]
Step 1: Octanoyl-[acp] <=> [Lipoyl-carrier protein E2]-N6-octanoyl-L-lysine. Octanoyl-[acp] + Lipoyl-carrier protein E2 <=> [Lipoyl-carrier protein E2]-N6-octanoyl-L-lysine + Acyl-carrier protein (R12427, EC 2.3.1.181). Catalysed by lipoyltransferase 1: lipt1.
Step 2: [Lipoyl-carrier protein E2]-N6-octanoyl-L-lysine <=> Enzyme N6-(dihydrolipoyl)lysine. [Lipoyl-carrier protein E2]-N6-octanoyl-L-lysine + [Fe-S] cluster scaffold protein carrying a [4Fe-4S]2+ cluster + 2 S-Adenosyl-L-methionine + 2 Reduced [2Fe-2S] ferredoxin + 8 H+ <=> Enzyme N6-(dihydrolipoyl)lysine + [Fe-S] cluster scaffold protein + 2 Hydrogen sulfide + 4 Fe2+ + 2 L-Methionine + 2 5'-Deoxyadenosine + 2 Oxidized [2Fe-2S] ferredoxin (R12423, EC 2.8.1.8). Catalysed by lipoyl synthase: lias.
Step 3: From the substrate of step 1: Octanoyl-[acp] <=> [Glycine cleavage system H]-N6-octanoyl-L-lysine. Reaction R12428 (lipt2), as in step 1 of module M00883.
Step 4: [Glycine cleavage system H]-N6-octanoyl-L-lysine <=> Dihydrolipoylprotein. Reaction R12424 (lias), as in step 2 of module M00883.

[Betaine degradation, bacteria, betaine => pyruvate (module M00975, partly present)]
Step 1: Betaine <=> N,N-Dimethylglycine. Reaction R13016. No gene is listed for this step.
Step 2: N,N-Dimethylglycine <=> Sarcosine. Reaction R01565 (dmgdh), as in step 2 of module M00974.
Step 3: Sarcosine <=> Glycine. Sarcosine + H2O + Oxygen <=> Glycine + Formaldehyde + Hydrogen peroxide (R00610, EC 1.5.3.1). Catalysed by sarcosine oxidase / L-pipecolate oxidase: pipox (103152793).
Step 4: Glycine <=> L-Serine. Reaction R00945 (shmt2, 103139013, shmt1, 103153435), as in step 1 of module M00141.
Step 5: L-Serine <=> Pyruvate. L-Serine <=> Pyruvate + Ammonia (R00220, EC 4.3.1.17, 4.3.1.19). Catalysed by threonine dehydratase: 103148144; L-serine/L-threonine ammonia-lyase: sds (103147156), sdsl (103154191).

[C21-Steroid hormone biosynthesis, progesterone => corticosterone/aldosterone (module M00108, partly present)]
Step 1: Progesterone <=> 11-Deoxycorticosterone. Progesterone + [Reduced NADPH---hemoprotein reductase] + Oxygen <=> 11-Deoxycorticosterone + [Oxidized NADPH---hemoprotein reductase] + H2O (R02213, EC 1.14.14.16). Catalysed by steroid 21-monooxygenase: 103143072, 103150410.
Step 2: 11-Deoxycorticosterone <=> Corticosterone. 11-Deoxycorticosterone + 2 Reduced ferredoxin + Oxygen + 2 H+ <=> Corticosterone + 2 Oxidized ferredoxin + H2O (R03851, EC 1.14.15.4). Catalysed by steroid 11beta-monooxygenase: cyp11c1.
Step 3: Corticosterone <=> 18-Hydroxycorticosterone. Reaction R03262. No gene is listed for this step.
